One subsystem of AGORA2 Enterococcus faecalis ERV68, a genome-scale metabolic model of Enterococcus faecalis ERV68, version 2.01: 19 reactions and 30 genes.

1. Methyltransferase, EC 2.1.1.-
   5 Methyltetrahydropteroyltri L glutamate + S-Adenosyl-L-homocysteine + proton ⇌ S-Adenosyl-L-methionine + Tetrahydropteroyltri L glutamate  (cytosol)
   Genes: WP_002383670.1

2. S-adenosyl-L-methionine:S-adenosyl-L-methionine 3-amino-3-carboxypropyltransferase
   3 S-Adenosyl-L-methionine ⇌ 3 5-Methylthioadenosine + 4 proton + Nicotianamine  (cytosol)
   Genes: WP_002383912.1 or HMPREF1338_RS10570

3. Adenosylhomocysteinase, EC 3.3.1.1
   S-Adenosyl-L-homocysteine + Water ⇌ Adenosine + L-homocysteine  (cytosol)
   Genes: HMPREF1338_RS07320 or WP_002383189.1

4. Cystathionine Beta-Synthase, EC 4.2.1.22
   L-homocysteine + L-serine → L-cystathionine + Water  (cytosol)
   Genes: 1134795.3.103_8.peg or 1134795.3.1327_5.peg

5. Cystathionine G-Lyase, EC 4.4.1.1
   L-cystathionine + Water → 2-Oxobutanoate + L-cysteine + Ammonium  (cytosol)
   Genes: HMPREF1338_RS04375

6. O-succinylhomoserine lyase (elimination), reversible, EC 4.2.99.9
   Water + O-Succinyl-L-homoserine ⇌ 2-Oxobutanoate + proton + Ammonium + Succinate  (cytosol)
   Genes: WP_002416015.1

7. O-succinylhomoserine lyase reversible, EC 4.2.99.9
   L-cysteine + O-Succinyl-L-homoserine ⇌ L-cystathionine + proton + Succinate  (cytosol)
   Genes: WP_002416015.1

8. cystathionine b-lyase, EC 4.4.1.8
   L-cystathionine + Water → L-homocysteine + Ammonium + Pyruvate  (cytosol)
   Genes: 1134795.3.1936_18.peg

9. 3-sulfolactate bisulfite-lyase
   3-Sulfolactate ⇌ proton + Pyruvate + Sulfite  (cytosol)
   Genes: WP_002358003.1 or HMPREF1338_RS16110

10. cysteine synthase (Thiosulfate), EC 2.5.1.47
   O-Acetyl-L-serine + Reduced thioredoxin + thiosulfate(2-) ⇌ Acetate + L-cysteine + proton + Sulfite + Oxidized thioredoxin  (cytosol)
   Genes: HMPREF1338_RS10570 or WP_002383912.1

11. Cysteine Desulfhydrase, EC 4.4.1.1
   L-cysteine + Water → Hydrogen sulfide + Ammonium + Pyruvate  (cytosol)
   Genes: HMPREF1338_RS04375 or (HMPREF1338_RS13640 or WP_010773431.1 or HMPREF1338_RS05895)

12. cysteine synthase, EC 2.5.1.47
   O-Acetyl-L-serine + Hydrogen sulfide → Acetate + L-cysteine + proton  (cytosol)
   Genes: 1134795.3.103_8.peg or 1134795.3.1327_5.peg

13. L-methionine-S-oxide reductase, reversible, EC 1.8.4.13, 1.8.4.14
   L-Methionine Sulfoxide + Reduced thioredoxin ⇌ Water + L-methionine + Oxidized thioredoxin  (cytosol)
   Genes: HMPREF1338_RS10115

14. Methionine Adenosyltransferase, EC 2.5.1.6
   ATP + Water + L-methionine → S-Adenosyl-L-methionine + hydrogenphosphate + Diphosphate  (cytosol)
   Genes: HMPREF1338_RS14670

15. S-adenosylhomocysteine nucleosidase reversible, EC 3.2.2.9
   S-Adenosyl-L-homocysteine + Water ⇌ Adenine + S-Ribosyl-L-homocysteine  (cytosol)
   Genes: HMPREF1338_RS08255 and HMPREF1338_RS08255

16. S-ribosylhomocysteine cleavage enzyme, EC 4.4.1.21
   S-Ribosyl-L-homocysteine → 4,5-dihydroxy-2,3-pentanedione + L-homocysteine  (cytosol)
   Genes: HMPREF1338_RS16310 or WP_002357960.1

17. 3-Mercaptolactate:NAD+ Oxidoreductase, EC 1.1.1.27
   3-Mercaptolactate + Nicotinamide adenine dinucleotide ⇌ proton + 3-mercaptopyruvate + Nicotinamide adenine dinucleotide - reduced  (cytosol)
   Genes: WP_002356251.1 or HMPREF1338_RS19610 or WP_002355458.1 or HMPREF1338_RS09025

18. Serine acetyltransferase (EC 2.3.1.30)
   Acetyl-CoA + L-serine → O-Acetyl-L-serine + Coenzyme A  (cytosol)
   Genes: 1134795.3.2399_3.peg or 1134795.3.326_1.peg

19. L-Serine Ammonia-Lyase Ec:4.3.1.17
   L-serine → Ammonium + Pyruvate  (cytosol)
   Genes: (HMPREF1338_RS05835 or HMPREF1338_RS18945) and (HMPREF1338_RS05830 or HMPREF1338_RS18950)

Subsystem: Methionine and cysteine metabolism